One subsystem of Rhodobacter sphaeroides ATCC 17029 (jmcamza/biotech-strains-gems), a genome-scale metabolic model of Cereibacter sphaeroides ATCC 17029: 3 reactions and 3 genes.
The model file names no subsystems; reactions are grouped by the subsystem or pathway that their identifiers have in BiGG, VMH, KEGG or MetaCyc, so a group may be only a fragment of its pathway.

reaction | equation | compartment | EC | gene rule | PMID
D Fructose 1 phosphate D glyceraldehyde 3 phosphate lyase | D-Fructose 1-phosphate <-> Dihydroxyacetone phosphate + D-Glyceraldehyde | cytosol | 4.1.2.13 | WP_011842806.1 | -
Mannose 1 phosphate guanylyltransferase | GTP + H+ + D-Mannose 1-phosphate -> GDP-D-mannose + Diphosphate | cytosol | 2.7.7.13 | WP_011840217.1 | -
D sorbitol dehydrogenase  D fructose producing | Nicotinamide adenine dinucleotide + D-Sorbitol -> D-Fructose + H+ + Nicotinamide adenine dinucleotide - reduced | cytosol | 1.1.1.15 | WP_043828131.1 | -

Subsystem: Fructose and mannose metabolism